One subsystem of AGORA2 Staphylococcus aureus M0493, a genome-scale metabolic model of Staphylococcus aureus M0493, version 2.01: 3 reactions and 1 gene.

- 4-Hydroxymethylsalicylate + 2 H+ + NADH + O2 → 4-Hydroxymethylcatechol + CO2 + H2O + NAD+ in the cytosol. salicylate,NADH:oxygen oxidoreductase (EC 1.14.13.1), encoded by B966_RS06195.
- 2 H+ + m-Cresotic acid + NADH + O2 → 4-Methylcatechol + CO2 + H2O + NAD+ in the cytosol. salicylate,NADH:oxygen oxidoreductase (EC 1.14.13.1), encoded by B966_RS06195.
- 3-Methylsalicylate + 2 H+ + NADH + O2 → 3-Methylcatechol + CO2 + H2O + NAD+ in the cytosol. salicylate,NADH:oxygen oxidoreductase (EC 1.14.13.1), encoded by B966_RS06195.

Subsystem: Naphthalene degradation